AGORA2 Sarcina nov ERR2221241: Glutathione metabolism
Organism: Sarcina nov ERR2221241
3 reactions and 8 genes.

1. Alanyl Aminopeptidase (Cys-Gly), EC 3.4.11.1, 3.4.11.2, 3.4.11.23, 3.4.13.-, 3.4.13.18
   L-cysteinylglycine + H2O -> L-cysteine + Glycine  (cytosol)
   Genes: (ERR2221241.contigs.RAST.CDS.998 or ERR2221241.contigs.RAST.CDS.1264) or ERR2221241.contigs.RAST.CDS.439 or ERR2221241.contigs.RAST.CDS.443 or (ERR2221241.contigs.RAST.CDS.6 or ERR2221241.contigs.RAST.CDS.2835) or ERR2221241.contigs.RAST.CDS.971
   Rhea 28786; KEGG R00899; MetaNetX MNXR95828

2. Gamma-Glutamylcysteine Synthetase, EC 6.3.2.2
   ATP + L-cysteine + L-glutamate -> ADP + gamma-L-Glutamyl-L-cysteine + H+ + phosphate  (cytosol)
   Genes: ERR2221241.contigs.RAST.CDS.1074
   Rhea 13288; KEGG R00894; MetaNetX MNXR100074

3. Glutathione Synthetase, EC 6.3.2.3
   ATP + gamma-L-Glutamyl-L-cysteine + Glycine -> ADP + Reduced glutathione + H+ + phosphate  (cytosol)
   Genes: ERR2221241.contigs.RAST.CDS.1074
   Rhea 13560; KEGG R00497; MetaNetX MNXR100450

Genes: ERR2221241.contigs.RAST.CDS.998, ERR2221241.contigs.RAST.CDS.1264, ERR2221241.contigs.RAST.CDS.439, ERR2221241.contigs.RAST.CDS.443, ERR2221241.contigs.RAST.CDS.6, ERR2221241.contigs.RAST.CDS.2835, ERR2221241.contigs.RAST.CDS.971, ERR2221241.contigs.RAST.CDS.1074